One subsystem of SRR22360838_bin.1 (ParkinsonLab/Chicken_microbiome), a genome-scale metabolic model of an organism or community that the file does not name: 7 reactions and 4 genes.

1. ATP:4-(Cytidine 5'-diphospho)-2-C-methyl-D-erythritol 2-phosphotransferase, EC 2.7.1.148
   ATP + 4--cytidine5-diphospho-2-C-methyl-D-erythritol -> ADP + H+ + 2-phospho-4--cytidine5-diphospho-2-C-methyl-D-erythritol  (cytosol)
   Genes: k141_19001_10448_9600

2. 1-Deoxy-D-xylulose-5-phosphate pyruvate-lyase (carboxylating), EC 2.2.1.7, 4.1.3.37
   H+ + Pyruvate + Glyceraldehyde3-phosphate -> CO2 + 1-deoxy-D-xylulose5-phosphate  (cytosol)
   Genes: k141_20485_927_2732

3. 1-Deoxy-D-xylulose-5-phosphate isomeroreductase, EC 1.1.1.267
   NADP + 2-C-methyl-D-erythritol4-phosphate <-> H+ + NADPH + 1-deoxy-D-xylulose5-phosphate  (cytosol)
   Genes: k141_20485_2761_3897

4. isopentenyl-diphosphate:NAD(P)+ oxidoreductase, EC 1.17.7.4, 1.17.1.2
   H+ + NADPH + 1-Hydroxy-2-methyl-2-butenyl 4-diphosphate -> H2O + NADP + Isopentenyldiphosphate  (cytosol)
   Genes: k141_10268_1818_1

5. dimethyallyl diphosphate:NADP+ oxidoreductase, EC 1.17.7.4, 1.17.1.2
   H+ + NADPH + 1-Hydroxy-2-methyl-2-butenyl 4-diphosphate -> H2O + NADP + DMAPP  (cytosol)
   Genes: k141_10268_1818_1

6. 1-hydroxy-2-methyl-2-(E)-butenyl 4-diphosphate reductase (dmpp), EC 1.17.7.4, 1.17.1.2
   H2O + NAD + DMAPP -> H+ + NADH + 1-Hydroxy-2-methyl-2-butenyl 4-diphosphate  (cytosol)
   Genes: k141_10268_1818_1

7. isopentenyl-diphosphate:NAD+ oxidoreductase, EC 1.17.7.4, 1.17.1.2
   H+ + NADH + 1-Hydroxy-2-methyl-2-butenyl 4-diphosphate -> H2O + NAD + Isopentenyldiphosphate  (cytosol)
   Genes: k141_10268_1818_1

Subsystem: methylerythritol phosphate pathway II